Glycolysis / Gluconeogenesis in Arabidopsis thaliana
Subsystem of Model Exported from COBRA Toolbox (emilpaulitz/PCM), a genome-scale metabolic model of Arabidopsis thaliana. It holds 15 reactions and 14 genes.

reaction | equation | compartment | EC | gene rule | PMID
R00658: 2-phospho-D-glycerate hydro-lyase (phosphoenolpyruvate-forming) | 2-Phosphoglycerate <=> H2O, water + Phosphoenolpyruvate | chloroplast | 4.2.1.11 | ENO1 | -
R00710: acetaldehyde:NAD+ oxidoreductase | H2O, water + NAD+ + Acetaldehyde => NADH + Acetate + 2 H+, proton | chloroplast | 1.2.1.3, 1.2.1.5 | ALDH3I1 | -
R00235: Acetate:CoA ligase (AMP-forming) | Adenosine 5-triphosphate + CoA + Acetate => Diphosphate, Pyrophosphate + Adenosine 5-monophosphate + [FA0705] CoA 2:0 [Acetyl coenzyme A] | chloroplast | 6.2.1.1 | OPCL1 or ACS | -
R00006: pyruvate:pyruvate acetaldehydetransferase (decarboxylating); | 2 Pyruvate + H+, proton => CO2, carbon dioxide + 2-Acetolactate | chloroplast | 2.2.1.6 | CSR1 | -
R00756: ATP:D-fructose-6-phosphate 1-phosphotransferase | Adenosine 5-triphosphate + H+, proton + D-Fructose 6-phosphate => Adenosine 5-diphosphate + Fructose 1,6-bisphosphate | chloroplast | 2.7.1.11 | PFK5 or PFK4 | -
PyrK_h: Pyr kinase | Adenosine 5-diphosphate + Phosphoenolpyruvate + H+, proton => Adenosine 5-triphosphate + Pyruvate | chloroplast | 2.7.1.40 | (PKp3 and PKP-ALPHA) or (PKP-ALPHA and PKP-BETA1) | -
R00206: ATP:pyruvate,phosphate phosphotransferase | Adenosine 5-triphosphate + Orthophosphate + Pyruvate => Diphosphate, Pyrophosphate + Adenosine 5-monophosphate + Phosphoenolpyruvate + H+, proton | chloroplast | 2.7.9.1 | PPDK | -
R00959: alpha-D-Glucose 1-phosphate 1,6-phosphomutase | 2 H+, proton + Glucose 1-phosphate <=> alpha-D-Glucose 6-phosphate | chloroplast | 5.4.2.2 | PGM | -
R00199: ATP:pyruvate,water phosphotransferase | H2O, water + Adenosine 5-triphosphate + Pyruvate => Orthophosphate + Adenosine 5-monophosphate + Phosphoenolpyruvate + 2 H+, proton | chloroplast | 2.7.9.2 | - | -
R00711: acetaldehyde:NADP+ oxidoreductase | H2O, water + NADP+ + Acetaldehyde => NADPH + Acetate + 2 H+, proton | chloroplast | 1.2.1.4, 1.2.1.5 | - | -
R01058: D-glyceraldehyde 3-phosphate:NADP+ oxidoreductase | H2O, water + NADP+ + Glyceraldehyde 3-phosphate => NADPH + 2 H+, proton + 3-Phosphoglycerate | chloroplast | 1.2.1.9, 1.2.1.90 | - | -
R01518: D-phosphoglycerate 2,3-phosphomutase | 2-Phosphoglycerate <=> 3-Phosphoglycerate | chloroplast | 5.4.2.11, 5.4.2.12 | AT1G22170 or PGM | -
R01015: D-glyceraldehyde-3-phosphate aldose-ketose-isomerase | Glyceraldehyde 3-phosphate <=> Dihydroxyacetone phosphate | chloroplast | 5.3.1.1 | TIM | -
R01602: D-glucose 1-epimerase | alpha-D-Glucose <=> beta-D-Glucose | chloroplast | 5.1.3.3 | - | -
R00755: rxn00544 | ThPP, Thiamine pyrophosphate + Acetaldehyde => 2-(alpha-Hydroxyethyl)thiamine diphosphate | chloroplast | 4.1.1.1 | - | -

Genes: CSR1, PPDK, OPCL1, ACS, ENO1, PFK5, PFK4, PGM, TIM, AT1G22170, PKp3, PKP-ALPHA, PKP-BETA1, ALDH3I1